One subsystem of AGORA2 Escherichia coli KTE10, a genome-scale metabolic model of Escherichia coli KTE10, version 2.01: 27 reactions and 40 genes.

reaction | equation | compartment | EC | gene rule | PMID
5-dehydro-D-gluconate reductase | 5-Dehydro-D-gluconate + H+ + NADPH <-> D-gluconate + NADP+ | cytosol | 1.1.1.69 | - | -
gluconokinase | ATP + D-gluconate -> 6-Phospho-D-gluconate + ADP + H+ | cytosol | 2.7.1.12 | (WP_000108330.1 or WCM_RS19455) or (WP_000108330.1 or WCM_RS19455) | -
6-phosphogluconate dehydratase | 6-Phospho-D-gluconate -> 2-Dehydro-3-deoxy-D-gluconate 6-phosphate + H2O | cytosol | 4.2.1.12 | 1169330.3.3994_2.peg | -
2-dehydro-3-deoxy-phosphogluconate aldolase | 2-Dehydro-3-deoxy-D-gluconate 6-phosphate -> Glyceraldehyde 3-phosphate + Pyruvate | cytosol | 4.1.2.14 | - | -
2-Deoxy-D-ribose-5-phosphate acetaldehyde-lyase | 2-deoxy-D-ribose 5-phosphate(2-) <-> Acetaldehyde + Glyceraldehyde 3-phosphate | cytosol | 4.1.2.4 | WCM_RS14245 | -
Transaldolase | Glyceraldehyde 3-phosphate + Sedoheptulose 7-phosphate <-> D-Erythrose 4-phosphate + D-Fructose 6-phosphate | cytosol | 2.2.1.2 | 1169330.3.1991_41.peg or 1169330.3.3630_41.peg or 1169330.3.4712_41.peg | -
Sedoheptulose 1,7-bisphosphate D-glyceraldehyde-3-phosphate-lyase | Sedoheptulose 1,7-bisphosphate <-> Dihydroxyacetone phosphate + D-Erythrose 4-phosphate | cytosol | 4.1.2.13 | WCM_RS21905 or WCM_RS03190 or WP_000440781.1 | -
Transketolase | D-Erythrose 4-phosphate + D-xylulose 5-phosphate(2-) <-> D-Fructose 6-phosphate + Glyceraldehyde 3-phosphate | cytosol | 2.2.1.1 | 1169330.3.329_42.peg or 1169330.3.3624_42.peg or 1169330.3.4713_42.peg | -
D-xylulose-5-phosphate:thiamin diphosphate glycolaldehydetransferase | H+ + Thiamine diphosphate + D-xylulose 5-phosphate(2-) <-> alpha,beta-Dihydroxyethyl-ThDP + Glyceraldehyde 3-phosphate | cytosol | - | WP_001514980.1 | -
Transketolase | alpha-D-Ribose 5-phosphate + D-xylulose 5-phosphate(2-) <-> Glyceraldehyde 3-phosphate + Sedoheptulose 7-phosphate | cytosol | 2.2.1.1 | 1169330.3.329_42.peg or 1169330.3.3624_42.peg or 1169330.3.4713_42.peg | -
ATPSedoheptulose 7-phosphate 1-phosphotransferase | ATP + Sedoheptulose 7-phosphate -> ADP + H+ + Sedoheptulose 1,7-bisphosphate | cytosol | 2.7.1.11 | WCM_RS16855 | -
Phosphogluconate Dehydrogenase | 6-Phospho-D-gluconate + NADP+ -> CO2 + NADPH + D-ribulose 5-phosphate(2-) | cytosol | 1.1.1.351, 1.1.1.44 | 1169330.3.4191_18.peg | -
Ribulose 5-Phosphate 3-Epimerase | D-ribulose 5-phosphate(2-) <-> D-xylulose 5-phosphate(2-) | cytosol | 5.1.3.1 | (WP_000816280.1 or WCM_RS19720) or (WP_001515521.1 or WCM_RS03655) | -
Ribose-5-Phosphate Isomerase | alpha-D-Ribose 5-phosphate <-> D-ribulose 5-phosphate(2-) | cytosol | 5.3.1.6 | 1169330.3.1662_40.peg | -
Deoxyribokinase | ATP + 2-deoxy-D-ribose -> 2-deoxy-D-ribose 5-phosphate(2-) + ADP + H+ | cytosol | 2.7.1.15 | WP_001514678.1 or WCM_RS17765 | -
2-Deoxy-D-Ribose 1-Phosphate 1, 5-Phosphomutase Ec:5.4.2.7 | 2-Deoxy-D-ribose 1-phosphate <-> 2-deoxy-D-ribose 5-phosphate(2-) | cytosol | 5.4.2.7 | (WP_000816480.1 or WP_000090611.1 or WCM_RS14235) or WCM_RS15355 | -
glucose 6-phosphate dehydrogenase | D-Glucose 6-phosphate + NADP+ -> 6-phospho-D-glucono-1,5-lactone + H+ + NADPH | cytosol | - | WP_000301727.1 or WCM_RS04650 | -
6-Phosphogluconolactonase | 6-phospho-D-glucono-1,5-lactone + H2O -> 6-Phospho-D-gluconate + H+ | cytosol | 3.1.1.31 | 1169330.3.2720_32.peg | -
Glucose dehydrogenase (ubiquinone-8 as acceptor), periplasmatic | D-glucose [periplasm] + H2O [periplasm] + Ubiquinone-8 [cytosol] -> D-gluconate [periplasm] + H+ [periplasm] + Ubiquinol-8 [cytosol] | several | - | - | -
ATP:Sedoheptulose 1-Phosphotransferase | Sedoheptulose + ATP <-> Sedoheptulose 1-phosphate + ADP + H+ | cytosol | 2.7.1.3 | WCM_RS16575 | -
L-idonate 5-dehydrogenase | 5-Dehydro-D-gluconate + H+ + NADH <-> L-Idonate + NAD+ | cytosol | 1.1.1.264 | - | -
Phosphopentomutase | alpha-D-Ribose 1-phosphate <-> alpha-D-Ribose 5-phosphate | cytosol | 5.4.2.-, 5.4.2.2, 5.4.2.7 | (WCM_RS14235 or WP_000090611.1 or WP_000816480.1) or (WCM_RS07390 or WP_000775794.1) or WCM_RS15355 | -
Phosphoribosylpyrophosphate Synthetase | ATP + alpha-D-Ribose 5-phosphate <-> AMP + H+ + 5-Phospho-alpha-D-ribose 1-diphosphate | cytosol | 2.7.6.1 | WCM_RS07935 or WP_001298109.1 | -
Ribokinase | ATP + D-ribose -> ADP + H+ + alpha-D-Ribose 5-phosphate | cytosol | 2.7.1.15 | WCM_RS17765 or WP_001514678.1 | -
D-Ribulokinase | ATP + D-ribulose -> ADP + H+ + D-ribulose 5-phosphate(2-) | cytosol | 2.7.1.47 | (WP_000951769.1 or WCM_RS13860) or (WP_001515555.1 or WCM_RS03155) | -
L-ribulokinase (L-ribulose) | ATP + L-Ribulose -> ADP + H+ + L-Ribulose 5-phosphate | cytosol | 2.7.1.16 | WP_000951769.1 or WCM_RS13860 | -
Xylulokinase | ATP + D-xylulose -> ADP + H+ + D-xylulose 5-phosphate(2-) | cytosol | 2.7.1.17 | WCM_RS18695 | -

Genes: WP_001514678.1, WCM_RS17765, WCM_RS14245, 1169330.3.3994_2.peg, WCM_RS21905, WCM_RS03190, WP_000440781.1, WP_000301727.1, WCM_RS04650, 1169330.3.4191_18.peg, WP_000108330.1, WCM_RS19455, WCM_RS16575, WCM_RS16855, 1169330.3.2720_32.peg, WCM_RS14235, WP_000090611.1, WP_000816480.1, WCM_RS07390, WP_000775794.1, WCM_RS15355, WCM_RS07935, WP_001298109.1, WP_000951769.1, WCM_RS13860, WP_001515555.1, WCM_RS03155, WP_000816280.1, WCM_RS19720, WP_001515521.1, WCM_RS03655, 1169330.3.1662_40.peg, 1169330.3.1991_41.peg, 1169330.3.3630_41.peg, 1169330.3.4712_41.peg, WP_001514980.1, 1169330.3.329_42.peg, 1169330.3.3624_42.peg, 1169330.3.4713_42.peg, WCM_RS18695

Subsystem: Pentose phosphate pathway